One subsystem of Path2Models BMID000000140669, a genome-scale metabolic model of Acaryochloris marina (strain MBIC 11017): 1 reaction and 1 gene.
The model assigns no subsystems; reactions are grouped by the KEGG pathway of their KEGG reaction, so a group may be only a fragment of its pathway. Arrows are two-way because the pipeline did not curate directions.

reaction | equation | compartment | EC | gene rule | PMID
delta2-isopentenyl-diphosphate:tRNA isopentenyltransferase | Dimethylallyl diphosphate + polynucleotide ⇌ diphosphate(3-) + tRNA containing 6-isopentenyladenosine | intracellular | 2.5.1.75, 2.5.1.8 | AM1_4498 | -

Subsystem: Zeatin biosynthesis